Path2Models BMID000000142231: Zeatin biosynthesis
Organism: Streptococcus mutans LJ23
1 reaction and 1 gene.
The model assigns no subsystems; reactions are grouped by the KEGG pathway of their KEGG reaction, so a group may be only a fragment of its pathway. Arrows are two-way because the pipeline did not curate directions.

- Dimethylallyl diphosphate + polynucleotide ⇌ diphosphate(3-) + tRNA containing 6-isopentenyladenosine in the intracellular. delta2-isopentenyl-diphosphate:tRNA isopentenyltransferase (EC 2.5.1.75, 2.5.1.8), encoded by SMULJ23_0640. KEGG R01122.